GCA_003269275.1 (dienerlab/2026_strain_course): itaconate degradation
Organism: an organism or community that the file does not name
4 reactions and 1 gene.

- L-Malate + Succinyl-CoA <-> Succinate + Malyl-CoA in the cytosol. succinyl-CoA:malate CoA-transferase (EC 2.8.3.22, 2.8.3.20), encoded by QLTS01000015_1_10.
- H+ + Succinyl-CoA + Itaconate <-> Succinate + Itaconyl-CoA in the cytosol. Succinyl-CoA:citramalate CoA-transferase (EC 2.8.3.22, 2.8.3.20), encoded by QLTS01000015_1_10.
- H+ + Succinyl-CoA + Citramalate <-> Succinate + Citramalyl-CoA in the cytosol. Succinyl-CoA:citramalate CoA-transferase (EC 2.8.3.22, 2.8.3.20), encoded by QLTS01000015_1_10.
- H+ + Succinyl-CoA + S-Citramalate <-> Succinate + L-Citramalyl-CoA in the cytosol. Succinyl-CoA:citramalate CoA-transferase (EC 2.8.3.22, 2.8.3.20), encoded by QLTS01000015_1_10.